Primary bile acid biosynthesis in Clostridium botulinum (strain Eklund 17B / Type B)
Subsystem of Path2Models BMID000000140673, a genome-scale metabolic model of Clostridium botulinum (strain Eklund 17B / Type B). It holds 2 reactions and 1 gene.
The model assigns no subsystems; reactions are grouped by the KEGG pathway of their KEGG reaction, so a group may be only a fragment of its pathway. Arrows are two-way because the pipeline did not curate directions.

- glycocholate + H2O ⇌ glycine + cholate in the intracellular. Glycocholate amidohydrolase (EC 3.5.1.24), encoded by CLL_A2615.
- H2O + Taurocholate ⇌ taurine + cholate in the intracellular. Taurocholate amidohydrolase (EC 3.5.1.24), encoded by CLL_A2615.